Path2Models BMID000000142427: Fructose and mannose metabolism
Organism: Azotobacter vinelandii CA
14 reactions and 14 genes.
The model assigns no subsystems; reactions are grouped by the KEGG pathway of their KEGG reaction, so a group may be only a fragment of its pathway. Arrows are two-way because the pipeline did not curate directions.

1. D-fructose-1,6-bisphosphate D-glyceraldehyde-3-phosphate-lyase (glycerone-phosphate-forming), EC 4.1.2.13
   D-fructofuranose 1,6-bisphosphate(4-) ⇌ D-glyceraldehyde 3-phosphate + glycerone phosphate  (intracellular)
   Genes: AvCA_05600

2. D-glyceraldehyde-3-phosphate aldose-ketose-isomerase, EC 5.3.1.1
   glycerone phosphate ⇌ D-glyceraldehyde 3-phosphate  (intracellular)
   Genes: AvCA_45770 or AvCA_49910 or AvCA_49960

3. D-Fructose 1-phosphate D-glyceraldehyde-3-phosphate-lyase, EC 4.1.2.13
   D-glyceraldehyde + glycerone phosphate ⇌ D-fructofuranose 1-phosphate(2-)  (intracellular)
   Genes: AvCA_05600

4. Protein-N(pai)-phosphohistidine:sugar N(pai)-phosphotransferase, EC 2.7.1.69
   2 H(+) + Protein histidine + D-fructofuranose 1-phosphate(2-) ⇌ beta-D-fructofuranose + Protein N(pi)-phospho-L-histidine  (intracellular)
   Genes: AvCA_12210

5. D-Mannitol:NAD+ 2-oxidoreductase, EC 1.1.1.11, 1.1.1.67
   H(+) + NADH(2-) + beta-D-fructofuranose ⇌ D-mannitol + NAD(+)  (intracellular)
   Genes: AvCA_27360

6. GDP-D-mannose:NAD+ 6-oxidoreductase, EC 1.1.1.132
   H2O + 2 NAD(+) + GDP-alpha-D-mannose ⇌ 3 H(+) + 2 NADH(2-) + GDP-D-mannuronate  (intracellular)
   Genes: AvCA_10970

7. ATP:D-fructose 6-phosphotransferase, EC 2.7.1.1, 2.7.1.4
   H(+) + ADP + beta-D-fructofuranose 6-phosphate(2-) ⇌ beta-D-fructofuranose + ATP  (intracellular)
   Genes: AvCA_16610 or AvCA_17670

8. ATP:D-fructose 1-phosphotransferase, EC 2.7.1.3
   H(+) + ADP + D-fructofuranose 1-phosphate(2-) ⇌ beta-D-fructofuranose + ATP  (intracellular)
   Genes: AvCA_12210

9. ATP:D-fructose-1-phosphate 6-phosphotransferase, EC 2.7.1.56
   H(+) + D-fructofuranose 1,6-bisphosphate(4-) + ADP ⇌ ATP + D-fructofuranose 1-phosphate(2-)  (intracellular)
   Genes: AvCA_12200

10. ATP:D-fructose-6-phosphate 1-phosphotransferase, EC 2.7.1.11
   H(+) + D-fructofuranose 1,6-bisphosphate(4-) + ADP ⇌ ATP + beta-D-fructofuranose 6-phosphate(2-)  (intracellular)
   Genes: AvCA_23410 or AvCA_45640

11. D-Fructose-1,6-bisphosphate 1-phosphohydrolase, EC 3.1.3.11
   H2O + D-fructofuranose 1,6-bisphosphate(4-) ⇌ beta-D-fructofuranose 6-phosphate(2-) + phosphate  (intracellular)
   Genes: AvCA_45640 or AvCA_23410

12. diphosphate:D-fructose-6-phosphate 1-phosphotransferase, EC 2.7.1.90
   H(+) + D-fructofuranose 1,6-bisphosphate(4-) + phosphate ⇌ diphosphate(3-) + beta-D-fructofuranose 6-phosphate(2-)  (intracellular)
   Genes: AvCA_23410 or AvCA_45640

13. D-mannose 6-phosphate 1,6-phosphomutase, EC 5.4.2.8
   alpha-D-mannose 1-phosphate(2-) ⇌ D-mannopyranose 6-phosphate(2-)  (intracellular)
   Genes: AvCA_02910

14. L-Rhamnonate hydro-lyase, EC 4.2.1.90
   H2O + 2-dehydro-3-deoxy-L-rhamnonate ⇌ L-rhamnonate  (intracellular)
   Genes: AvCA_09220